A KEGG organism pathway
Organism: Acinetobacter sp. LoGeW2-3 (Prokaryotes > Bacteria > other Gammaproteobacteria > Acinetobacter)
Genes are placed on KEGG's reference pathway by orthology. The organism may not use every step.
Only part of this genome's gene assignments is listed here. (part 3 of 3)

Further reactions
3-(Methylthio)propanoyl-CoA <=> 3-(Methylthio)acryloyl-CoA. 3-(Methylthio)propanoyl-CoA + Acceptor <=> 3-(Methylthio)acryloyl-CoA + Reduced acceptor (R11130, EC 1.3.99.41). Catalysed by 3-(methylsulfanyl)propanoyl-CoA dehydrogenase: BS636_02425.
N-Acetylmuramate <=> N-Acetylmuramic acid alpha-1-phosphate. N-Acetylmuramate + ATP <=> N-Acetylmuramic acid alpha-1-phosphate + ADP (R11024, EC 2.7.1.221). Catalysed by N-acetylmuramate 1-kinase: BS636_11395.
Phenylpyruvate <=> L-Phenylalanine. L-Phenylalanine + 2-Oxoglutarate <=> Phenylpyruvate + L-Glutamate (R00694, EC 2.6.1.1, 2.6.1.57, 2.6.1.9). Catalysed by aspartate aminotransferase: BS636_10055; histidinol-phosphate aminotransferase: BS636_08135, BS636_10600; aromatic-amino-acid transaminase: BS636_01405.
Prephenate <=> L-Arogenate. Oxaloacetate + L-Arogenate <=> L-Aspartate + Prephenate (R01731, EC 2.6.1.57). Catalysed by aromatic-amino-acid transaminase: BS636_01405.
O-Acetyl-L-serine + Hydrogen sulfide <=> L-Cysteine. O-Acetyl-L-serine + Hydrogen sulfide <=> L-Cysteine + Acetate (R00897, EC 2.5.1.47). Catalysed by cysteine synthase: cysK (BS636_12560).
gamma-L-Glutamyl-L-cysteine <=> Glutathione. ATP + gamma-L-Glutamyl-L-cysteine + Glycine <=> ADP + Orthophosphate + Glutathione (R00497, EC 6.3.2.3). Catalysed by glutathione synthase: BS636_04685.
Benzene <=> Phenol. Benzene + Oxygen + NADH + H+ <=> Phenol + NAD+ + H2O (R10042, EC 1.14.13.244). Catalysed by phenol/toluene 2-monooxygenase (NADH) P0/A0: BS636_11085.
Phenol <=> Catechol. Phenol + Oxygen + NADH + H+ <=> Catechol + NAD+ + H2O (R10043, EC 1.14.13.244). Catalysed by phenol/toluene 2-monooxygenase (NADH) P0/A0: BS636_11085.
Choline <=> Betaine aldehyde. Choline + Acceptor <=> Betaine aldehyde + Reduced acceptor (R01025, EC 1.1.99.1). Catalysed by choline dehydrogenase: betA (BS636_12865).
Ubiquinone + NADH + H+ => Ubiquinol + NAD+. Ubiquinone + NADH + H+ + 4 H+ <=> Ubiquinol + NAD+ + 4 H+ (R11945, EC 7.1.1.2). Catalysed by NADH-quinone oxidoreductase subunit A: BS636_08500; NADH-quinone oxidoreductase subunit J: BS636_08540; NADH-quinone oxidoreductase subunit N: BS636_08560.
2-Oxoadipate <=> Glutaryl-CoA. 2-Oxoadipate + CoA + NAD+ <=> Glutaryl-CoA + CO2 + NADH + H+ (R01933, EC 1.2.1.-). Catalysed by dihydrolipoyl dehydrogenase: lpdA, BS636_02785; 2-oxoglutarate dehydrogenase E2 component (dihydrolipoamide succinyltransferase): BS636_00765.
(3R)-3-Hydroxyoctadecanoyl-[acyl-carrier protein] <=> (2E)-Octadecenoyl-[acp]. (3R)-3-Hydroxyoctadecanoyl-[acyl-carrier protein] <=> (2E)-Octadecenoyl-[acp] + H2O (R07764, EC 2.3.1.-, 4.2.1.-). Catalysed by 3-hydroxyacyl-[acyl-carrier-protein] dehydratase: fabZ.
Retinol <=> Retinal. Retinol + NAD+ <=> Retinal + NADH + H+ (R02124, EC 1.1.1.1). Catalysed by S-(hydroxymethyl)glutathione dehydrogenase / alcohol dehydrogenase: BS636_12470.
(S)-3-Hydroxybutanoyl-CoA <=> (R)-3-Hydroxybutanoyl-CoA (R03276, EC 5.1.2.3). Catalysed by 3-hydroxyacyl-CoA dehydrogenase / enoyl-CoA hydratase / 3-hydroxybutyryl-CoA epimerase: BS636_08215; 3-hydroxyacyl-CoA dehydrogenase / enoyl-CoA hydratase / 3-hydroxybutyryl-CoA epimerase / enoyl-CoA isomerase: BS636_04225.
Propanoyl-CoA <=> 2-Methylacetoacetyl-CoA. Propanoyl-CoA + Acetyl-CoA <=> CoA + 2-Methylacetoacetyl-CoA (R00927, EC 2.3.1.16). Catalysed by acetyl-CoA acyltransferase: BS636_04230.
Fumarate <=> L-Aspartate. L-Aspartate <=> Fumarate + Ammonia (R00490, EC 4.3.1.1). Catalysed by aspartate ammonia-lyase: aspA (BS636_13975).
L-Glutamate <=> L-Glutamine. L-Glutamine + H2O <=> L-Glutamate + Ammonia (R00256, EC 3.5.1.2, 6.3.5.5). Catalysed by glutaminase: BS636_00970; carbamoyl-phosphate synthase large subunit: carB.
L-Glutamate <=> D-Glutamate (R00260, EC 5.1.1.3). Catalysed by glutamate racemase: murI (BS636_03780).
L-Glutamate <=> (S)-1-Pyrroline-5-carboxylate. (S)-1-Pyrroline-5-carboxylate + NAD+ + 2 H2O <=> L-Glutamate + NADH + H+ (R00707, EC 1.2.1.88). Catalysed by RHH-type transcriptional regulator, proline utilization regulon repressor / proline dehydrogenase / delta 1-pyrroline-5-carboxylate dehydrogenase: putA.
(4R)-4-Hydroxy-2-oxoglutarate <=> L-erythro-4-Hydroxyglutamate. L-erythro-4-Hydroxyglutamate + 2-Oxoglutarate <=> (4R)-4-Hydroxy-2-oxoglutarate + L-Glutamate (R05052, EC 2.6.1.1). Catalysed by aspartate aminotransferase: BS636_10055.
L-erythro-4-Hydroxyglutamate <=> L-1-Pyrroline-3-hydroxy-5-carboxylate. L-1-Pyrroline-3-hydroxy-5-carboxylate + NAD+ + 2 H2O <=> L-erythro-4-Hydroxyglutamate + NADH + H+ (R04444, EC 1.2.1.88). Catalysed by RHH-type transcriptional regulator, proline utilization regulon repressor / proline dehydrogenase / delta 1-pyrroline-5-carboxylate dehydrogenase: putA.
L-erythro-4-Hydroxyglutamate <=> L-1-Pyrroline-3-hydroxy-5-carboxylate. L-1-Pyrroline-3-hydroxy-5-carboxylate + NADP+ + 2 H2O <=> L-erythro-4-Hydroxyglutamate + NADPH + H+ (R04445, EC 1.2.1.88). Catalysed by RHH-type transcriptional regulator, proline utilization regulon repressor / proline dehydrogenase / delta 1-pyrroline-5-carboxylate dehydrogenase: putA.
L-erythro-4-Hydroxyglutamate <=> L-4-Hydroxyglutamate semialdehyde. L-erythro-4-Hydroxyglutamate + NADH + H+ <=> L-4-Hydroxyglutamate semialdehyde + NAD+ + H2O (R05051, EC 1.2.1.88). Catalysed by RHH-type transcriptional regulator, proline utilization regulon repressor / proline dehydrogenase / delta 1-pyrroline-5-carboxylate dehydrogenase: putA.
L-Threonine <=> L-2-Amino-3-oxobutanoic acid. L-Threonine + NAD+ <=> L-2-Amino-3-oxobutanoic acid + NADH + H+ (R01465, EC 1.1.1.103). Catalysed by threonine 3-dehydrogenase: tdh (BS636_11040).
Pyruvate <=> (S)-Lactate. (S)-Lactate + 2 Ferricytochrome c <=> Pyruvate + 2 Ferrocytochrome c + 2 H+ (R00196, EC 1.1.2.3). Catalysed by L-lactate dehydrogenase (cytochrome): lldD (BS636_00275).
Acetate <=> Acetyl adenylate. ATP + Acetate <=> Diphosphate + Acetyl adenylate (R00316, EC 6.2.1.1). Catalysed by acetyl-CoA synthetase: acs.
Acetyl adenylate <=> Acetyl-CoA. Acetyl adenylate + CoA <=> AMP + Acetyl-CoA (R00236, EC 6.2.1.1). Catalysed by acetyl-CoA synthetase: acs.
Acetaldehyde <=> Acetate. Acetaldehyde + NADP+ + H2O <=> Acetate + NADPH + H+ (R00711, EC 1.2.1.-). Catalysed by aldehyde dehydrogenase: BS636_05945.
Pyruvate <=> Acetyl-CoA. Pyruvate + CoA + NAD+ <=> Acetyl-CoA + CO2 + NADH + H+ (R00209, EC 1.2.1.104). Catalysed by pyruvate dehydrogenase E1 component: aceE (BS636_04625); dihydrolipoyl dehydrogenase: lpdA, BS636_02785.
L-Cysteate <=> 3-Sulfopyruvate. L-Cysteate + 2-Oxoglutarate <=> 3-Sulfopyruvate + L-Glutamate (R02433, EC 2.6.1.1). Catalysed by aspartate aminotransferase: BS636_10055.
3-Sulfinylpyruvate <=> 3-Sulfino-L-alanine. 3-Sulfino-L-alanine + 2-Oxoglutarate <=> 3-Sulfinylpyruvate + L-Glutamate (R02619, EC 2.6.1.1). Catalysed by aspartate aminotransferase: BS636_10055.
Mercaptopyruvate <=> L-Cysteine. L-Cysteine + 2-Oxoglutarate <=> Mercaptopyruvate + Glutamate (R00896, EC 2.6.1.1). Catalysed by aspartate aminotransferase: BS636_10055.
2-Oxoglutarate <=> Succinyl-CoA. 2-Oxoglutarate + CoA + NAD+ <=> Succinyl-CoA + CO2 + NADH + H+ (R08549, EC 1.2.1.105). Catalysed by 2-oxoglutarate dehydrogenase E1 component: BS636_00770; dihydrolipoyl dehydrogenase: lpdA, BS636_02785; 2-oxoglutarate dehydrogenase E2 component (dihydrolipoamide succinyltransferase): BS636_00765.
D-Glutamate <=> D-Glutamine. D-Glutamine + H2O <=> D-Glutamate + Ammonia (R01579, EC 3.5.1.2). Catalysed by glutaminase: BS636_00970.
Succinate semialdehyde <=> 2,4-Dihydroxyhept-2-enedioate. Succinate semialdehyde + Pyruvate <=> 2,4-Dihydroxyhept-2-enedioate (R01647, EC 4.1.2.52). Catalysed by 4-hydroxy-2-oxoheptanedioate aldolase: hpaI (BS636_14055).
2-Methylprop-2-enoyl-CoA <=> (S)-3-Hydroxyisobutyryl-CoA. 2-Methylprop-2-enoyl-CoA + H2O <=> (S)-3-Hydroxyisobutyryl-CoA (R04224, EC 4.2.1.17). Catalysed by enoyl-CoA hydratase: BS636_15750; 3-hydroxyacyl-CoA dehydrogenase / enoyl-CoA hydratase / 3-hydroxybutyryl-CoA epimerase: BS636_08215; 3-hydroxyacyl-CoA dehydrogenase / enoyl-CoA hydratase / 3-hydroxybutyryl-CoA epimerase / enoyl-CoA isomerase: BS636_04225.
2-Phenylacetamide <=> Phenylacetic acid. 2-Phenylacetamide + H2O <=> Phenylacetic acid + Ammonia (R02540, EC 3.5.1.4). Catalysed by amidase: BS636_10890.
Maleylpyruvate <=> 3-Fumarylpyruvate (R03868, EC 5.2.1.4). Catalysed by maleylpyruvate isomerase: maiA (BS636_05970).
L-Phenylalanine <=> 2-Phenylacetamide. L-Phenylalanine + Oxygen <=> 2-Phenylacetamide + CO2 (R00698, EC 1.11.1.21). Catalysed by catalase-peroxidase: katG (BS636_03530).
4-Coumaryl alcohol <=> p-Hydroxyphenyl lignin (R04007, EC 1.11.1.21). Catalysed by catalase-peroxidase: katG.
Coniferyl alcohol <=> Guaiacyl lignin (R02596, EC 1.11.1.21). Catalysed by catalase-peroxidase: katG.
Sinapyl alcohol <=> Syringyl lignin (R03919, EC 1.11.1.21). Catalysed by catalase-peroxidase: katG.
Guanosine 3'-diphosphate 5'-triphosphate <=> Guanosine 3',5'-bis(diphosphate). Guanosine 3'-diphosphate 5'-triphosphate + H2O <=> Guanosine 3',5'-bis(diphosphate) + Orthophosphate (R03409, EC 3.6.1.11, 3.6.1.40). Catalysed by exopolyphosphatase / guanosine-5'-triphosphate,3'-diphosphate pyrophosphatase: ppx (BS636_08000).
Guanine <=> GMP. GMP + Diphosphate <=> Guanine + 5-Phospho-alpha-D-ribose 1-diphosphate (R01229, EC 2.4.2.8). Catalysed by hypoxanthine phosphoribosyltransferase: hpt (BS636_05380).
Xanthine <=> Xanthosine 5'-phosphate. Xanthosine 5'-phosphate + Diphosphate <=> Xanthine + 5-Phospho-alpha-D-ribose 1-diphosphate (R02142, EC 2.4.2.8). Catalysed by hypoxanthine phosphoribosyltransferase: hpt.
dGTP <=> dGMP. dGTP + H2O <=> dGMP + Diphosphate (R01855, EC 3.6.1.-). Catalysed by XTP/dITP diphosphohydrolase: rdgB (BS636_03240).
Tetrahydrofolate <=> 10-Formyltetrahydrofolate. 10-Formyltetrahydrofolate + H2O <=> Formate + Tetrahydrofolate (R00944, EC 3.5.1.10). Catalysed by formyltetrahydrofolate deformylase: purU (BS636_03320), purU (BS636_15980), purU (BS636_15995).
dADP <=> dAMP. ATP + dAMP <=> ADP + dADP (R01547, EC 2.7.4.3). Catalysed by adenylate kinase: BS636_00560.
Dimethyl sulfone <=> Methanesulfonic acid. Dimethyl sulfone + 2 Reduced FMN + 2 Oxygen <=> Methanesulfonic acid + Formaldehyde + 2 FMN + 2 H2O (R10203, EC 1.14.14.35). Catalysed by dimethylsulfone monooxygenase: sfnG (BS636_04505).
Methanesulfonic acid <=> Sulfite. Methanesulfonic acid + Reduced FMN + Oxygen <=> FMN + Sulfite + H2O + Formaldehyde (R10206, EC 1.14.14.34, 1.14.14.5). Catalysed by FMN reductase: msuE (BS636_04500).
IMP <=> Hypoxanthine. IMP + Diphosphate <=> Hypoxanthine + 5-Phospho-alpha-D-ribose 1-diphosphate (R01132, EC 2.4.2.8). Catalysed by hypoxanthine phosphoribosyltransferase: hpt.
3-Methyl-2-oxobutanoic acid <=> L-Valine. L-Valine + Pyruvate <=> 3-Methyl-2-oxobutanoic acid + L-Alanine (R01215, EC 2.6.1.66). Catalysed by alanine-synthesizing transaminase: BS636_10760.
D-Fructose 1-phosphate <=> Glycerone phosphate. D-Fructose 1-phosphate <=> Glycerone phosphate + D-Glyceraldehyde (R02568, EC 4.1.2.13). Catalysed by fructose-bisphosphate aldolase, class II: BS636_14075.
dUDP <=> dUMP. ATP + dUMP <=> ADP + dUDP (R02098, EC 2.7.4.9). Catalysed by dTMP kinase: BS636_09955.
L-Serine <=> 5,10-Methylenetetrahydromethanopterin. L-Serine + 5,6,7,8-Tetrahydromethanopterin <=> 5,10-Methylenetetrahydromethanopterin + Glycine + H2O (R09099, EC 2.1.2.1). Catalysed by glycine hydroxymethyltransferase: glyA.
N-Acetyl-D-glucosamine <=> N-Acetyl-alpha-D-glucosamine 1-phosphate. N-Acetyl-D-glucosamine + ATP <=> N-Acetyl-alpha-D-glucosamine 1-phosphate + ADP (R08968, EC 2.7.1.162, 2.7.1.-). Catalysed by N-acetylmuramate 1-kinase: BS636_11395.
UMP <=> Uracil. UMP + Diphosphate <=> Uracil + 5-Phospho-alpha-D-ribose 1-diphosphate (R00966, EC 2.4.2.9). Catalysed by uracil phosphoribosyltransferase: upp (BS636_08565).
Thiamin diphosphate <=> Thiamin monophosphate. Thiamin diphosphate + H2O <=> Thiamin monophosphate + Orthophosphate (R00615, EC 3.6.1.-). Catalysed by ribosome biogenesis GTPase / thiamine phosphate phosphatase: rsgA.
Thiamin diphosphate <=> Thiamin triphosphate. Thiamin diphosphate + ADP <=> Thiamin triphosphate + AMP (R11319, EC 2.7.4.3). Catalysed by adenylate kinase: BS636_00560.
4-Hydroxybenzoate <=> 3,4-Dihydroxybenzoate. 4-Hydroxybenzoate + Oxygen + NADPH + H+ <=> 3,4-Dihydroxybenzoate + NADP+ + H2O (R01298, EC 1.14.13.2). Catalysed by p-hydroxybenzoate 3-monooxygenase: pobA (BS636_01375).
Links Ubiquinol and Ubiquinone. 2 Ubiquinol + Oxygen + 4 H+ <=> 2 Ubiquinone + 2 H2O + 4 H+ (R11325, EC 7.1.1.7). Catalysed by cytochrome bd ubiquinol oxidase subunit I: BS636_01210; cytochrome bd ubiquinol oxidase subunit II: cydB (BS636_01205), cydB (BS636_12090).
Links Ubiquinol and Ubiquinone. 2 Ubiquinol + Oxygen + 8 H+ <=> 2 Ubiquinone + 2 H2O + 8 H+ (R11335, EC 7.1.1.3). Catalysed by cytochrome o ubiquinol oxidase subunit II: cyoA (BS636_11795); cytochrome o ubiquinol oxidase subunit I: cyoB (BS636_11790).
Undecaprenyl-diphospho-N-acetylmuramoyl-L-alanyl-D-glutamyl-meso-2,6-diaminopimeloyl-D-alanyl-D-alanine <=> Undecaprenyl-diphospho-N-acetylmuramoyl-(N-acetylglucosamine)-L-alanyl-D-glutamyl-meso-2,6-diaminopimeloyl-D-alanyl-D-alanine. Undecaprenyl-diphospho-N-acetylmuramoyl-L-alanyl-D-glutamyl-meso-2,6-diaminopimeloyl-D-alanyl-D-alanine + UDP-N-acetyl-alpha-D-glucosamine <=> Undecaprenyl-diphospho-N-acetylmuramoyl-(N-acetylglucosamine)-L-alanyl-D-glutamyl-meso-2,6-diaminopimeloyl-D-alanyl-D-alanine + UDP (R05032, EC 2.4.1.227). Catalysed by UDP-N-acetylglucosamine--N-acetylmuramyl-(pentapeptide) pyrophosphoryl-undecaprenol N-acetylglucosamine transferase: murG (BS636_04670).
alpha,alpha'-Trehalose 6-phosphate <=> alpha,alpha-Trehalose. alpha,alpha'-Trehalose 6-phosphate + H2O <=> alpha,alpha-Trehalose + Orthophosphate (R02778, EC 3.1.3.12). Catalysed by trehalose 6-phosphate phosphatase: otsB (BS636_12910).
(Indol-3-yl)acetamide <=> Indole-3-acetate. (Indol-3-yl)acetamide + H2O <=> Indole-3-acetate + Ammonia (R03096, EC 3.5.1.4). Catalysed by amidase: BS636_10890.
3-Oxoadipyl-CoA <=> 3-Oxoadipate. Succinyl-CoA + 3-Oxoadipate <=> Succinate + 3-Oxoadipyl-CoA (R02990, EC 2.8.3.6). Catalysed by 3-oxoadipate CoA-transferase, alpha subunit: BS636_11140.
3-Hydroxyanthranilate <=> Cinnavalininate. 2 3-Hydroxyanthranilate + 4 Oxygen <=> Cinnavalininate + 2 Superoxide + 2 Hydrogen peroxide + 2 H+ (R02670, EC 1.11.1.21, 1.11.1.6). Catalysed by catalase: BS636_04905; catalase-peroxidase: katG.
Nicotinate D-ribonucleotide <=> Nicotinate. Nicotinate D-ribonucleotide + Diphosphate + ADP + Orthophosphate <=> Nicotinate + 5-Phospho-alpha-D-ribose 1-diphosphate + ATP + H2O + H+ (R01724, EC 6.3.4.21). Catalysed by nicotinate phosphoribosyltransferase: pncB (BS636_04895).
L-Alanine <=> D-Alanine (R00401, EC 5.1.1.1). Catalysed by alanine racemase: alr (BS636_01910), alr (BS636_11750).
4-Guanidinobutanamide <=> 4-Guanidinobutanoate. 4-Guanidinobutanamide + H2O <=> 4-Guanidinobutanoate + Ammonia (R03180, EC 3.5.1.4). Catalysed by amidase: BS636_10890.
Pyridoxal phosphate <=> Pyridoxamine phosphate. Pyridoxamine phosphate + H2O + Oxygen <=> Pyridoxal phosphate + Ammonia + Hydrogen peroxide (R00277, EC 1.4.3.5). Catalysed by pyridoxamine 5'-phosphate oxidase: pdxH.
O-Phospho-L-serine <=> L-Cysteine. O-Phospho-L-serine + Hydrogen sulfide <=> L-Cysteine + Orthophosphate (R07274, EC 2.5.1.47). Catalysed by cysteine synthase: cysK.
Toluene <=> o-Cresol. Toluene + Oxygen + NADH + H+ <=> o-Cresol + NAD+ + H2O (R03560, EC 1.14.13.243). Catalysed by phenol/toluene 2-monooxygenase (NADH) P0/A0: BS636_11085.
o-Cresol <=> 2,3-Dihydroxytoluene. o-Cresol + Oxygen + NADH + H+ <=> 2,3-Dihydroxytoluene + NAD+ + H2O (R03608, EC 1.14.13.243). Catalysed by phenol/toluene 2-monooxygenase (NADH) P0/A0: BS636_11085.
7,8-Diaminononanoate <=> 8-Amino-7-(carboxyamino)nonanoate. 7,8-Diaminononanoate + CO2 <=> 8-Amino-7-(carboxyamino)nonanoate (R12933, EC 6.3.3.3). Catalysed by dethiobiotin synthetase: BS636_01235.
3-Hydroxypimeloyl-CoA <=> 3-Oxopimeloyl-CoA. 3-Hydroxypimeloyl-CoA + NAD+ <=> 3-Oxopimeloyl-CoA + NADH + H+ (R05305, EC 1.1.1.35). Catalysed by 3-hydroxyacyl-CoA dehydrogenase / enoyl-CoA hydratase / 3-hydroxybutyryl-CoA epimerase: BS636_08215; 3-hydroxyacyl-CoA dehydrogenase / enoyl-CoA hydratase / 3-hydroxybutyryl-CoA epimerase / enoyl-CoA isomerase: BS636_04225.
3-Oxopimeloyl-CoA <=> Glutaryl-CoA. 3-Oxopimeloyl-CoA + CoA <=> Glutaryl-CoA + Acetyl-CoA (R05586, EC 2.3.1.16). Catalysed by acetyl-CoA acyltransferase: BS636_04230.
Urea-1-carboxylate <=> CO2. Urea-1-carboxylate + H2O <=> 2 CO2 + 2 Ammonia (R00005, EC 3.5.1.54). Catalysed by allophanate hydrolase: atzF (BS636_12710).
Urea <=> HCO3-. Urea + 2 H2O <=> HCO3- + 2 Ammonia (R13420, EC 3.5.1.5). Catalysed by urease subunit alpha: ureC (BS636_12620); urease subunit gamma: ureA (BS636_12610).
Reduced FMN <=> FMN. Reduced FMN + NADP+ <=> FMN + NADPH + H+ (R05706, EC 1.5.1.38). Catalysed by FMN reductase: msuE.
S-(Hydroxymethyl)glutathione <=> S-Formylglutathione. S-(Hydroxymethyl)glutathione + NAD+ <=> S-Formylglutathione + NADH + H+ (R06983, EC 1.1.1.284). Catalysed by S-(hydroxymethyl)glutathione dehydrogenase / alcohol dehydrogenase: BS636_12470.
S-Formylglutathione <=> Formate. S-Formylglutathione + H2O <=> Formate + Glutathione (R00527, EC 3.1.2.12). Catalysed by S-formylglutathione hydrolase: fghA (BS636_02120).
Ureidoacrylate <=> Aminoacrylate. Ureidoacrylate + H2O <=> Aminoacrylate + Carbamate (R09980, EC 3.5.1.110). Catalysed by ureidoacrylate peracid hydrolase: rutB.
Propanoate <=> Propanoyl-CoA. ATP + Propanoate + CoA <=> AMP + Diphosphate + Propanoyl-CoA (R00925, EC 6.2.1.1). Catalysed by acetyl-CoA synthetase: acs.
3,4-Dihydroxymandelaldehyde <=> 3,4-Dihydroxyphenylethyleneglycol. 3,4-Dihydroxyphenylethyleneglycol + NAD+ <=> 3,4-Dihydroxymandelaldehyde + NADH + H+ (R04880, EC 1.1.1.1). Catalysed by S-(hydroxymethyl)glutathione dehydrogenase / alcohol dehydrogenase: BS636_12470.
L-Glutamate 5-semialdehyde <=> L-Glutamate. L-Glutamate 5-semialdehyde + NAD+ + H2O <=> L-Glutamate + NADH + H+ (R00245, EC 1.2.1.88). Catalysed by RHH-type transcriptional regulator, proline utilization regulon repressor / proline dehydrogenase / delta 1-pyrroline-5-carboxylate dehydrogenase: putA.
sn-Glycerol 3-phosphate <=> Glycerol. ATP + Glycerol <=> ADP + sn-Glycerol 3-phosphate (R00847, EC 2.7.1.30). Catalysed by glycerol kinase: glpK (BS636_01675).
CDP-diacylglycerol <=> Phosphatidylglycerophosphate. CDP-diacylglycerol + sn-Glycerol 3-phosphate <=> CMP + Phosphatidylglycerophosphate (R01801, EC 2.7.8.5). Catalysed by CDP-diacylglycerol---glycerol-3-phosphate 3-phosphatidyltransferase: pgsA (BS636_04195).
ITP <=> IMP. ITP + H2O <=> IMP + Diphosphate (R00720, EC 3.6.1.66). Catalysed by XTP/dITP diphosphohydrolase: rdgB.
Ethanol <=> Acetaldehyde. Ethanol + NAD+ <=> Acetaldehyde + NADH + H+ (R00754, EC 1.1.1.1). Catalysed by S-(hydroxymethyl)glutathione dehydrogenase / alcohol dehydrogenase: BS636_12470.
ADP-ribose <=> D-Ribose 5-phosphate. ADP-ribose + H2O <=> AMP + D-Ribose 5-phosphate (R01054, EC 3.6.1.13, 3.6.1.-). Catalysed by ADP-ribose diphosphatase: BS636_06640.
Butanal <=> Butanoyl-CoA. Butanal + CoA + NAD+ <=> Butanoyl-CoA + NADH + H+ (R01172, EC 1.2.1.10). Catalysed by acetaldehyde dehydrogenase: BS636_11015.
Pyridoxal <=> Pyridoxamine. Pyridoxamine + H2O + Oxygen <=> Pyridoxal + Ammonia + Hydrogen peroxide (R01710, EC 1.4.3.5). Catalysed by pyridoxamine 5'-phosphate oxidase: pdxH.
Pyridoxal <=> Pyridoxine. Pyridoxine + Oxygen <=> Pyridoxal + Hydrogen peroxide (R01711, EC 1.4.3.5). Catalysed by pyridoxamine 5'-phosphate oxidase: pdxH.
(R)-S-Lactoylglutathione <=> Methylglyoxal. (R)-S-Lactoylglutathione <=> Glutathione + Methylglyoxal (R02530, EC 4.4.1.5). Catalysed by lactoylglutathione lyase: gloA (BS636_15055).
(3R)-3-Hydroxyacyl-[acyl-carrier protein] <=> trans-2,3-Dehydroacyl-[acyl-carrier protein]. (3R)-3-Hydroxyacyl-[acyl-carrier protein] <=> trans-2,3-Dehydroacyl-[acyl-carrier protein] + H2O (R10208, EC 4.2.1.59). Catalysed by 3-hydroxyacyl-[acyl-carrier-protein] dehydratase: fabZ.
MurAc(oyl-L-Ala-D-gamma-Glu-L-Lys-D-Ala-D-Ala)-diphospho-undecaprenol <=> Undecaprenyl-diphospho-N-acetylmuramoyl-(N-acetylglucosamine)-L-alanyl-gamma-D-glutamyl-L-lysyl-D-alanyl-D-alanine. MurAc(oyl-L-Ala-D-gamma-Glu-L-Lys-D-Ala-D-Ala)-diphospho-undecaprenol + UDP-N-acetyl-alpha-D-glucosamine <=> Undecaprenyl-diphospho-N-acetylmuramoyl-(N-acetylglucosamine)-L-alanyl-gamma-D-glutamyl-L-lysyl-D-alanyl-D-alanine + UDP (R05662, EC 2.4.1.227). Catalysed by UDP-N-acetylglucosamine--N-acetylmuramyl-(pentapeptide) pyrophosphoryl-undecaprenol N-acetylglucosamine transferase: murG.
XTP <=> Xanthosine 5'-phosphate. XTP + H2O <=> Xanthosine 5'-phosphate + Diphosphate (R02720, EC 3.6.1.66). Catalysed by XTP/dITP diphosphohydrolase: rdgB.
UDP-N-acetylmuramoyl-L-alanine <=> UDP-N-acetylmuramate. ATP + UDP-N-acetylmuramate + L-Alanine <=> ADP + Orthophosphate + UDP-N-acetylmuramoyl-L-alanine (R03193, EC 6.3.2.8). Catalysed by UDP-N-acetylmuramate--alanine ligase: BS636_04665.
2-Carboxy-2,5-dihydro-5-oxofuran-2-acetate <=> 3-Carboxy-cis,cis-muconate (R03307, EC 5.5.1.2). Catalysed by 3-carboxy-cis,cis-muconate cycloisomerase: pcaB (BS636_01350).
3-Carboxy-cis,cis-muconate <=> 3,4-Dihydroxybenzoate. 3,4-Dihydroxybenzoate + Oxygen <=> 3-Carboxy-cis,cis-muconate (R01631, EC 1.13.11.3). Catalysed by protocatechuate 3,4-dioxygenase, alpha subunit: pcaG (BS636_01330); protocatechuate 3,4-dioxygenase, beta subunit: pcaH (BS636_01335).
3-(2,3-Dihydroxyphenyl)propanoate <=> 2-Hydroxy-6-oxonona-2,4-diene-1,9-dioate. 3-(2,3-Dihydroxyphenyl)propanoate + Oxygen <=> 2-Hydroxy-6-oxonona-2,4-diene-1,9-dioate (R04376, EC 1.13.11.16). Catalysed by 2,3-dihydroxyphenylpropionate 1,2-dioxygenase: BS636_03555.
2-Carboxy-2,5-dihydro-5-oxofuran-2-acetate <=> 2-Oxo-2,3-dihydrofuran-5-acetate. 2-Carboxy-2,5-dihydro-5-oxofuran-2-acetate <=> 2-Oxo-2,3-dihydrofuran-5-acetate + CO2 (R03470, EC 4.1.1.44). Catalysed by 4-carboxymuconolactone decarboxylase: BS636_00065.
Cyanate <=> Carbamate. Cyanate + H+ + HCO3- <=> CO2 + Carbamate (R03546, EC 4.2.1.104). Catalysed by cyanate lyase: cynS (BS636_12970).
Carbamate <=> Carbamoyl phosphate. ATP + Carbamate <=> ADP + Carbamoyl phosphate (R01395, EC 6.3.5.5). Catalysed by carbamoyl-phosphate synthase large subunit: carB.
Glutaminyl-tRNA <=> L-Glutamine. ATP + L-Glutamine + tRNA(Gln) <=> AMP + Diphosphate + Glutaminyl-tRNA (R03652, EC 6.1.1.18). Catalysed by glutaminyl-tRNA synthetase: BS636_14015.
3-Hydroxyisovaleryl-CoA <=> 3-Methylcrotonyl-CoA. 3-Hydroxyisovaleryl-CoA <=> 3-Methylcrotonyl-CoA + H2O (R04137, EC 4.2.1.17). Catalysed by enoyl-CoA hydratase: BS636_15750; 3-hydroxyacyl-CoA dehydrogenase / enoyl-CoA hydratase / 3-hydroxybutyryl-CoA epimerase: BS636_08215; 3-hydroxyacyl-CoA dehydrogenase / enoyl-CoA hydratase / 3-hydroxybutyryl-CoA epimerase / enoyl-CoA isomerase: BS636_04225.
(2S,3S)-3-Hydroxy-2-methylbutanoyl-CoA <=> 2-Methylacetoacetyl-CoA. (2S,3S)-3-Hydroxy-2-methylbutanoyl-CoA + NAD+ <=> 2-Methylacetoacetyl-CoA + NADH + H+ (R04203, EC 1.1.1.35). Catalysed by 3-hydroxyacyl-CoA dehydrogenase / enoyl-CoA hydratase / 3-hydroxybutyryl-CoA epimerase: BS636_08215; 3-hydroxyacyl-CoA dehydrogenase / enoyl-CoA hydratase / 3-hydroxybutyryl-CoA epimerase / enoyl-CoA isomerase: BS636_04225.
(2S,3S)-3-Hydroxy-2-methylbutanoyl-CoA <=> 2-Methylbut-2-enoyl-CoA. (2S,3S)-3-Hydroxy-2-methylbutanoyl-CoA <=> 2-Methylbut-2-enoyl-CoA + H2O (R04204, EC 4.2.1.17). Catalysed by enoyl-CoA hydratase: BS636_15750; 3-hydroxyacyl-CoA dehydrogenase / enoyl-CoA hydratase / 3-hydroxybutyryl-CoA epimerase: BS636_08215; 3-hydroxyacyl-CoA dehydrogenase / enoyl-CoA hydratase / 3-hydroxybutyryl-CoA epimerase / enoyl-CoA isomerase: BS636_04225.
3-(3-Hydroxyphenyl)propanoic acid <=> 3-(2,3-Dihydroxyphenyl)propanoate. 3-(3-Hydroxyphenyl)propanoic acid + Oxygen + NADH + H+ <=> 3-(2,3-Dihydroxyphenyl)propanoate + H2O + NAD+ (R06786, EC 1.14.13.127). Catalysed by 3-(3-hydroxy-phenyl)propionate hydroxylase: mhpA.
Phenylpropanoate <=> cis-3-(Carboxy-ethyl)-3,5-cyclo-hexadiene-1,2-diol. Phenylpropanoate + Oxygen + NADH + H+ <=> cis-3-(Carboxy-ethyl)-3,5-cyclo-hexadiene-1,2-diol + NAD+ (R06782, EC 1.14.12.19). Catalysed by 3-phenylpropionate/trans-cinnamate dioxygenase ferredoxin component: BS636_03565.
cis-3-(Carboxy-ethyl)-3,5-cyclo-hexadiene-1,2-diol <=> 3-(2,3-Dihydroxyphenyl)propanoate. cis-3-(Carboxy-ethyl)-3,5-cyclo-hexadiene-1,2-diol + NAD+ <=> 3-(2,3-Dihydroxyphenyl)propanoate + NADH + H+ (R06784, EC 1.3.1.87). Catalysed by 2,3-dihydroxy-2,3-dihydrophenylpropionate dehydrogenase: BS636_03560.
L-Selenomethionine <=> Selenomethionyl-tRNA(Met). ATP + L-Selenomethionine + tRNA(Met) <=> AMP + Diphosphate + Selenomethionyl-tRNA(Met) (R04773, EC 6.1.1.10). Catalysed by methionyl-tRNA synthetase: metG (BS636_08680).
trans-3-Chloroallyl aldehyde <=> trans-3-Chloro-2-propene-1-ol. trans-3-Chloro-2-propene-1-ol + NAD+ <=> trans-3-Chloroallyl aldehyde + NADH + H+ (R05233, EC 1.1.1.1). Catalysed by S-(hydroxymethyl)glutathione dehydrogenase / alcohol dehydrogenase: BS636_12470.
cis-3-Chloroallyl aldehyde <=> cis-3-Chloro-2-propene-1-ol. cis-3-Chloro-2-propene-1-ol + NAD+ <=> cis-3-Chloroallyl aldehyde + NADH + H+ (R05234, EC 1.1.1.1). Catalysed by S-(hydroxymethyl)glutathione dehydrogenase / alcohol dehydrogenase: BS636_12470.
4-Fluorocatechol <=> 3-Fluoro-cis,cis-muconate. 4-Fluorocatechol + Oxygen <=> 3-Fluoro-cis,cis-muconate (R08115, EC 1.13.11.1). Catalysed by catechol 1,2-dioxygenase: catA.
Propan-2-ol <=> Acetone. Propan-2-ol + NAD+ <=> Acetone + NADH + H+ (R10703, EC 1.1.1.-). Catalysed by alcohol dehydrogenase: BS636_05420.
(S)-2-Aminobutanoate <=> 2-Oxobutanoate. (S)-2-Aminobutanoate + 2-Oxoglutarate <=> 2-Oxobutanoate + L-Glutamate (R10991, EC 2.6.1.42). Catalysed by branched-chain amino acid aminotransferase: BS636_02850.
gamma-L-Glutamyl-L-2-aminobutyrate <=> Ophthalmate. ATP + gamma-L-Glutamyl-L-2-aminobutyrate + Glycine <=> ADP + Orthophosphate + Ophthalmate (R10994, EC 6.3.2.3). Catalysed by glutathione synthase: BS636_04685.

Other genes on the map
BS636_06235: ATP synthase subunit C [K02110]
atpA (BS636_06250): F-type H+/Na+-transporting ATPase subunit alpha [K02111; EC 7.1.2.2, 7.2.2.1]
atpD (BS636_06260): F-type H+/Na+-transporting ATPase subunit beta [K02112; EC 7.1.2.2, 7.2.2.1]
BS636_06265: F0F1 ATP synthase subunit epsilon [K02114]
cyoC (BS636_11785): cytochrome o ubiquinol oxidase subunit III [K02299]
BS636_06895: peptide ABC transporter permease [K03587; EC 3.4.16.4]
mtgA (BS636_00890): peptidoglycan glycosyltransferase [K03814; EC 2.4.99.28]
mrcB (BS636_10560): penicillin-binding protein 1B [K05365; EC 2.4.99.28, 3.4.16.4]
mrdA (BS636_00575): penicillin-binding protein 2 [K05515; EC 3.4.16.4]
BS636_12645: acyl-CoA desaturase [K22769; EC 1.14.19.-]

This pathway is Metabolic pathways - Acinetobacter sp. LoGeW2-3.
KEGG pathway acig01100

Modules complete in this genome
Valine/isoleucine biosynthesis, pyruvate => valine / 2-oxobutanoate => isoleucine (M00019)
Serine biosynthesis, glycerate-3P => serine (M00020)
Cysteine biosynthesis, serine => cysteine (M00021)
Shikimate pathway, phosphoenolpyruvate + erythrose-4P => chorismate (M00022)
Tryptophan biosynthesis, chorismate => tryptophan (M00023)
Phenylalanine biosynthesis, chorismate => phenylpyruvate => phenylalanine (M00024)
Histidine biosynthesis, PRPP => histidine (M00026)
Ornithine biosynthesis, glutamate => ornithine (M00028)
De novo purine biosynthesis, PRPP + glutamine => IMP (M00048)
Adenine ribonucleotide biosynthesis, IMP => ADP,ATP (M00049)
NADH:quinone oxidoreductase, prokaryotes (M00144)
Succinate dehydrogenase, prokaryotes (M00149)
Citrate cycle, first carbon oxidation, oxaloacetate => 2-oxoglutarate (M00010)
Citrate cycle, second carbon oxidation, 2-oxoglutarate => oxaloacetate (M00011)
Glyoxylate cycle (M00012)
Gluconeogenesis, oxaloacetate => fructose-6P (M00003)
Pantothenate biosynthesis, valine/L-aspartate => pantothenate (M00119)
Pentose phosphate pathway, non-oxidative phase, fructose-6P => ribose-5P (M00007)
Lysine biosynthesis, succinyl-DAP pathway, aspartate => lysine (M00016)
Coenzyme A biosynthesis, pantothenate => CoA (M00120)
Heme biosynthesis, plants and bacteria, glutamate => heme (M00121)
Biotin biosynthesis, pimeloyl-ACP/CoA => biotin (M00123)
Trans-cinnamate degradation, trans-cinnamate => acetyl-CoA (M00545)
Catechol ortho-cleavage, catechol => 3-oxoadipate (M00568)
Isoleucine biosynthesis, threonine => 2-oxobutanoate => isoleucine (M00570)
Pimeloyl-ACP biosynthesis, BioC-BioH pathway, malonyl-ACP => pimeloyl-ACP (M00572)
F-type ATPase, prokaryotes and chloroplasts (M00157)
Leucine biosynthesis, 2-oxoisovalerate => 2-oxoisocaproate (M00432)
Fatty acid biosynthesis, elongation (M00083)
beta-Oxidation (M00087)
Phosphatidylethanolamine (PE) biosynthesis, PA => PS => PE (M00093)
Lipoic acid biosynthesis, plants and bacteria, octanoyl-ACP => dihydrolipoyl-E2/H (M00881)
Pyrimidine deoxyribonucleotide biosynthesis, UDP => dTTP (M00938)
Proline degradation, proline => glutamate (M00970)
UDP-GlcNAc biosynthesis, prokaryotes, Fru-6P => UDP-GlcNAc (M00909)
UDP-MurNAc biosynthesis, Fru-6P => UDP-MurNAc (M00995)
PreQ1 biosynthesis, GTP => 7-Aminomethyl-7-deazaguanine (M00988)
UDP-MurNAc biosynthesis, anhMurNAc => UDP-MurNAc (M00996)
Methylcitrate cycle (M00982)
